A KEGG organism pathway
Organism: Leptolyngbya sp. PCC 7376 (Prokaryotes > Bacteria > Cyanobacteriota > Picosynechococcus)
The steps and any description are KEGG's general ones. This genome's genes are matched to them by orthology.

[Interactions and regulation (reference wiring, genes placed by orthology)]
Lepto7376_1506 [iscS]/Lepto7376_3237 [iscS] activates Lepto7376_3972 [TST]/Lepto7376_1901 [TST].
Lepto7376_0713 [moaD]/Lepto7376_3289 [moaD] binds Lepto7376_3626 [moeZR].
Lepto7376_0713 [moaD]/Lepto7376_3289 [moaD] activates Lepto7376_2741 [MOCS2B].
Lepto7376_1506 [iscS]/Lepto7376_3237 [iscS] activates Lepto7376_3626 [moeZR].

[Genes]
Lepto7376_1506: Cysteine desulfurase [K04487; EC 2.8.1.7]
Lepto7376_3237: Cysteine desulfurase [K04487; EC 2.8.1.7]
Lepto7376_3972: 3-mercaptopyruvate sulfurtransferase [K01011; EC 2.8.1.1, 2.8.1.2]
Lepto7376_1901: 3-mercaptopyruvate sulfurtransferase [K01011; EC 2.8.1.1, 2.8.1.2]
Lepto7376_2393: tRNA (5-methylaminomethyl-2-thiouridylate)-methyltransferase [K00566; EC 2.8.1.13]
Lepto7376_2741: molybdopterin synthase subunit MoaE [K03635; EC 2.8.1.12]
Lepto7376_2742: GTP cyclohydrolase subunit MoaA [K03639; EC 4.1.99.22]
Lepto7376_0713: thiamine S protein [K03636]
Lepto7376_3289: molybdopterin synthase subunit MoaD [K03636]
Lepto7376_3626: UBA/THIF-type NAD/FAD binding protein [K21147; EC 2.7.7.80, 2.7.7.-, 2.8.1.11, 2.8.1.-]
Lepto7376_1785: GTP cyclohydrolase subunit MoaC [K03637; EC 4.6.1.17]
Lepto7376_1669: molybdenum cofactor synthesis domain protein [K03638; EC 2.7.7.75]
Lepto7376_3225: thiamine biosynthesis protein ThiS [K03154]

This pathway is Sulfur relay system - Leptolyngbya sp. PCC 7376.
KEGG pathway lep04122
Class: Genetic Information Processing > Folding, sorting and degradation
